A KEGG organism pathway
Organism: Bacillus haikouensis (Prokaryotes > Bacteria > Bacilli > Bacillus) (part 6 of 7)
Derived from the reference map by orthology, which does not show that the pathway is active here.

## Further reactions
* 2-Oxobutanoate <=> 2-(alpha-Hydroxypropyl)thiamine diphosphate. 2-Oxobutanoate + Thiamin diphosphate <=> 2-(alpha-Hydroxypropyl)thiamine diphosphate + CO2 (R10996, EC 1.2.4.4). Catalysed by 2-oxoisovalerate dehydrogenase E1 component subunit alpha: KJK41_14905; 2-oxoisovalerate dehydrogenase E1 component subunit beta: KJK41_02310, KJK41_14900.
* 2-(alpha-Hydroxypropyl)thiamine diphosphate <=> Enzyme N6-(S-propyldihydrolipoyl)lysine. 2-(alpha-Hydroxypropyl)thiamine diphosphate + Enzyme N6-(lipoyl)lysine <=> Enzyme N6-(S-propyldihydrolipoyl)lysine + Thiamin diphosphate (R10997, EC 1.2.4.4). Catalysed by 2-oxoisovalerate dehydrogenase E1 component subunit alpha: KJK41_14905; 2-oxoisovalerate dehydrogenase E1 component subunit beta: KJK41_02310, KJK41_14900.
* (S)-3-Methyl-2-oxopentanoic acid <=> L-Isoleucine. L-Isoleucine + NAD+ + H2O <=> (S)-3-Methyl-2-oxopentanoic acid + Ammonia + NADH + H+ (R02196, EC 1.4.1.9). Catalysed by leucine dehydrogenase: bcd.
* (S)-3-Methyl-2-oxopentanoic acid <=> [Dihydrolipoyllysine-residue (2-methylpropanoyl)transferase] S-(2-methylbutanoyl)dihydrolipoyllysine. (S)-3-Methyl-2-oxopentanoic acid + Enzyme N6-(lipoyl)lysine <=> [Dihydrolipoyllysine-residue (2-methylpropanoyl)transferase] S-(2-methylbutanoyl)dihydrolipoyllysine + CO2 (R04225, EC 1.2.4.4). Catalysed by 2-oxoisovalerate dehydrogenase E1 component subunit alpha: KJK41_14905; 2-oxoisovalerate dehydrogenase E1 component subunit beta: KJK41_02310, KJK41_14900.
* (S)-2-Methylbutanoyl-CoA <=> [Dihydrolipoyllysine-residue (2-methylpropanoyl)transferase] S-(2-methylbutanoyl)dihydrolipoyllysine. (S)-2-Methylbutanoyl-CoA + Enzyme N6-(dihydrolipoyl)lysine <=> CoA + [Dihydrolipoyllysine-residue (2-methylpropanoyl)transferase] S-(2-methylbutanoyl)dihydrolipoyllysine (R03174, EC 2.3.1.168). Catalysed by 2-oxoisovalerate dehydrogenase E2 component (dihydrolipoyl transacylase): KJK41_14895.
* D-Fructose <=> D-Fructose 6-phosphate. ATP + D-Fructose <=> ADP + D-Fructose 6-phosphate (R00760, EC 2.7.1.4). Catalysed by fructokinase: KJK41_20030.
* D-Fructose 1-phosphate <=> Glycerone phosphate. D-Fructose 1-phosphate <=> Glycerone phosphate + D-Glyceraldehyde (R02568, EC 4.1.2.13). Catalysed by fructose-bisphosphate aldolase, class I: KJK41_03865; fructose-bisphosphate aldolase, class II: KJK41_20935.
* D-Fructose 1-phosphate <=> D-Fructose 1,6-bisphosphate. ATP + D-Fructose 1-phosphate <=> ADP + D-Fructose 1,6-bisphosphate (R13203, EC 2.7.1.56). Catalysed by 1-phosphofructokinase: pfkB (KJK41_17650).
* D-Mannose <=> D-Mannose 6-phosphate. Protein N(pi)-phospho-L-histidine + D-Mannose <=> Protein histidine + D-Mannose 6-phosphate (R02630, EC 2.7.1.191). Catalysed by mannose PTS system EIIBCA component: KJK41_19975.
* D-Fructose <=> D-Fructose 1-phosphate. Protein N(pi)-phospho-L-histidine + D-Fructose <=> Protein histidine + D-Fructose 1-phosphate (R03232, EC 2.7.1.202). Catalysed by fructose PTS system EIIBC or EIIC component: KJK41_17645, KJK41_20005.
* beta-D-Glucose <=> beta-D-Glucose 6-phosphate. ATP + beta-D-Glucose <=> ADP + beta-D-Glucose 6-phosphate (R01600, EC 2.7.1.2). Catalysed by glucokinase: KJK41_15235.
* alpha-D-Glucose <=> Dextrin. Dextrin + H2O <=> D-Glucose + Dextrin (R01791, EC 3.2.1.10). Catalysed by oligo-1,6-glucosidase: KJK41_04190, KJK41_05195, KJK41_05485.
* alpha-D-Glucose 6-phosphate <=> alpha-D-Glucose. Protein N(pi)-phospho-L-histidine + D-Glucose <=> Protein histidine + alpha-D-Glucose 6-phosphate (R02738, EC 2.7.1.199). Catalysed by sugar PTS system EIIA component: KJK41_13775; glucose PTS system EIICBA or EIICB component: ptsG (KJK41_01690).
* CTP <=> CMP. CTP + H2O <=> CMP + Diphosphate (R00515, EC 3.6.1.-). Catalysed by nucleoside triphosphate pyrophosphatase: maf (KJK41_16235).
* Cytidine <=> Uridine. Cytidine + H2O <=> Uridine + Ammonia (R01878, EC 3.5.4.5). Catalysed by cytidine deaminase: KJK41_04040, KJK41_15500.
* Uridine <=> Uracil. Uridine + H2O <=> Uracil + D-Ribose (R01080, EC 3.2.2.3). Catalysed by pyrimidine-specific ribonucleoside hydrolase: KJK41_04075; inosine/uridine nucleosidase: KJK41_01530.
* Uracil <=> Pseudouridine 5'-phosphate. Uracil + D-Ribose 5-phosphate <=> Pseudouridine 5'-phosphate + H2O (R01055, EC 4.2.1.70). Catalysed by pseudouridylate synthase: KJK41_02905.
* Cytidine <=> Cytosine. Cytidine + H2O <=> Cytosine + D-Ribose (R02137, EC 3.2.2.8). Catalysed by pyrimidine-specific ribonucleoside hydrolase: KJK41_04075.
* Cytidine <=> Cytosine. Cytidine + Orthophosphate <=> Cytosine + alpha-D-Ribose 1-phosphate (R02296, EC 2.4.2.2). Catalysed by pyrimidine-nucleoside phosphorylase: KJK41_14645.
* CMP <=> Cytidine. ATP + Cytidine <=> ADP + CMP (R00513, EC 2.7.1.48). Catalysed by uridine kinase: KJK41_10390, KJK41_12265, udk (KJK41_15855).
* CMP <=> Cytidine. UTP + Cytidine <=> UDP + CMP (R00516). Catalysed by uridine kinase: KJK41_10390, KJK41_12265, udk.
* CMP <=> Cytidine. GTP + Cytidine <=> GDP + CMP (R00517, EC 2.7.1.48). Catalysed by uridine kinase: KJK41_10390, KJK41_12265, udk.
* CMP <=> Cytidine. dATP + Cytidine <=> dADP + CMP (R01548). Catalysed by uridine kinase: KJK41_10390, KJK41_12265, udk.
* CMP <=> Cytidine. dGTP + Cytidine <=> dGDP + CMP (R02091). Catalysed by uridine kinase: KJK41_10390, KJK41_12265, udk.
* CMP <=> Cytidine. dCTP + Cytidine <=> dCDP + CMP (R02371). Catalysed by uridine kinase: KJK41_10390, KJK41_12265, udk.
* CMP <=> Cytidine. dUTP + Cytidine <=> dUDP + CMP (R02372). Catalysed by uridine kinase: KJK41_10390, KJK41_12265, udk.
* CDP <=> CMP. ATP + CMP <=> ADP + CDP (R00512, EC 2.7.4.25). Catalysed by CMP/dCMP kinase: cmk (KJK41_14395).
* dUDP <=> dUMP. ATP + dUMP <=> ADP + dUDP (R02098, EC 2.7.4.9). Catalysed by dTMP kinase: tmk.
* dUMP <=> dCMP. dCMP + H2O <=> dUMP + Ammonia (R01663, EC 3.5.4.12). Catalysed by dCMP deaminase: KJK41_15690.
* L-Lysine <=> (3S)-3,6-Diaminohexanoate (R00461, EC 5.4.3.2). Catalysed by lysine 2,3-aminomutase: ablA (KJK41_13735).
* D-Lysine <=> 6-Amino-2-oxohexanoate. D-Lysine + 2-Oxo acid <=> 6-Amino-2-oxohexanoate + D-Amino acid (R02851, EC 2.6.1.21). Catalysed by D-alanine transaminase: dat.
* D-Serine <=> Pyruvate. D-Serine <=> Pyruvate + Ammonia (R00221, EC 4.3.1.18). Catalysed by D-serine dehydratase: KJK41_11680.
* L-Serine <=> Dehydroalanine. L-Serine <=> Dehydroalanine + H2O (R00590, EC 4.3.1.17). Catalysed by L-serine dehydratase: sdaAB, sdaAA.
* L-Serine <=> 5,10-Methylenetetrahydromethanopterin. L-Serine + 5,6,7,8-Tetrahydromethanopterin <=> 5,10-Methylenetetrahydromethanopterin + Glycine + H2O (R09099, EC 2.1.2.1). Catalysed by glycine hydroxymethyltransferase: KJK41_20845.
* Chitobiose <=> N-Acetyl-D-glucosamine. Chitobiose + H2O <=> 2 N-Acetyl-D-glucosamine (R00022, EC 3.2.1.52). Catalysed by beta-N-acetylhexosaminidase: KJK41_17710.
* Uroporphyrinogen I <=> Coproporphyrinogen I. Uroporphyrinogen I <=> Coproporphyrinogen I + 4 CO2 (R04972, EC 4.1.1.37). Catalysed by uroporphyrinogen decarboxylase: hemE.
* Heme <=> Heme O. Heme + H2O + trans,trans-Farnesyl diphosphate <=> Heme O + Diphosphate (R07411, EC 2.5.1.141). Catalysed by heme o synthase: KJK41_08540.
* Heme O <=> Heme A. Heme O + H2O + 2 Acceptor <=> Heme A + 2 Reduced acceptor (R07412, EC 1.17.99.9). Catalysed by heme a synthase: KJK41_08535, KJK41_18705.
* L-Proline <=> Hydroxyproline. L-Proline + 2-Oxoglutarate + Oxygen <=> Hydroxyproline + Succinate + CO2 (R01252, EC 1.14.11.2). Catalysed by prolyl 4-hydroxylase: KJK41_11580.
* Hydroxyproline <=> L-1-Pyrroline-3-hydroxy-5-carboxylate. Hydroxyproline + NAD+ <=> L-1-Pyrroline-3-hydroxy-5-carboxylate + NADH + H+ (R03291, EC 1.5.1.2). Catalysed by pyrroline-5-carboxylate reductase: proC.
* Hydroxyproline <=> L-1-Pyrroline-3-hydroxy-5-carboxylate. Hydroxyproline + NADP+ <=> L-1-Pyrroline-3-hydroxy-5-carboxylate + NADPH + H+ (R03293, EC 1.5.1.2). Catalysed by pyrroline-5-carboxylate reductase: proC.
* alpha-D-Ribose 1-phosphate <=> D-Ribose 5-phosphate (R01057, EC 5.4.2.2, 5.4.2.7). Catalysed by phosphoglucomutase: KJK41_06765; phosphopentomutase: deoB (KJK41_14655).
* UMP <=> UTP. UTP + H2O <=> UMP + Diphosphate (R00662, EC 3.6.1.-). Catalysed by nucleoside triphosphate pyrophosphatase: maf.
* UMP <=> Uracil. UMP + Diphosphate <=> Uracil + 5-Phospho-alpha-D-ribose 1-diphosphate (R00966, EC 2.4.2.9). Catalysed by uracil phosphoribosyltransferase: upp (KJK41_20840); pyrimidine operon attenuation protein / uracil phosphoribosyltransferase: pyrR (KJK41_08880).
* UMP <=> Uridine. UTP + Uridine <=> UDP + UMP (R00967). Catalysed by uridine kinase: KJK41_10390, KJK41_12265, udk.
* UMP <=> Uridine. GTP + Uridine <=> GDP + UMP (R00968, EC 2.7.1.48). Catalysed by uridine kinase: KJK41_10390, KJK41_12265, udk.
* UMP <=> Uridine. ITP + Uridine <=> IDP + UMP (R00970). Catalysed by uridine kinase: KJK41_10390, KJK41_12265, udk.
* UMP <=> Uridine. dGTP + Uridine <=> dGDP + UMP (R01880). Catalysed by uridine kinase: KJK41_10390, KJK41_12265, udk.
* UMP <=> Uridine. dTTP + Uridine <=> dTDP + UMP (R02097). Catalysed by uridine kinase: KJK41_10390, KJK41_12265, udk.
* UMP <=> Uridine. dCTP + Uridine <=> dCDP + UMP (R02327). Catalysed by uridine kinase: KJK41_10390, KJK41_12265, udk.
* UMP <=> Uridine. dUTP + Uridine <=> dUDP + UMP (R02332). Catalysed by uridine kinase: KJK41_10390, KJK41_12265, udk.
* Thiamin diphosphate <=> Thiamin monophosphate. Thiamin diphosphate + H2O <=> Thiamin monophosphate + Orthophosphate (R00615, EC 3.6.1.-). Catalysed by ribosome biogenesis GTPase / thiamine phosphate phosphatase: rsgA.
* Thiamin diphosphate <=> Thiamin triphosphate. Thiamin diphosphate + ADP <=> Thiamin triphosphate + AMP (R11319, EC 2.7.4.3). Catalysed by adenylate kinase: KJK41_00840.
* Inositol 1-phosphate <=> myo-Inositol. Inositol 1-phosphate + H2O <=> myo-Inositol + Orthophosphate (R01185, EC 3.1.3.25). Catalysed by myo-inositol-1(or 4)-monophosphatase: KJK41_08460.
* Links Menaquinol and Menaquinone. 2 Menaquinol + Oxygen + n H+ <=> 2 Menaquinone + 2 H2O + n H+ (R09492, EC 7.1.1.5). Catalysed by cytochrome aa3-600 menaquinol oxidase subunit II: qoxA (KJK41_18670); cytochrome aa3-600 menaquinol oxidase subunit I: KJK41_03040, qoxB (KJK41_18665); cytochrome aa3-600 menaquinol oxidase subunit III: KJK41_03035, qoxC (KJK41_18660); cytochrome aa3-600 menaquinol oxidase subunit IV: qoxD (KJK41_18655).
* Menaquinone <=> Menaquinol. Menaquinone + H+ + NADH <=> Menaquinol + NAD+ (R02964, EC 1.6.5.2). Catalysed by NAD(P)H dehydrogenase (quinone): wrbA (KJK41_06735).
* 2-Polyprenyl-6-methoxy-1,4-benzoquinone <=> 2-Polyprenyl-3-methyl-6-methoxy-1,4-benzoquinone. 2-Polyprenyl-6-methoxy-1,4-benzoquinone + S-Adenosyl-L-methionine <=> 2-Polyprenyl-3-methyl-6-methoxy-1,4-benzoquinone + S-Adenosyl-L-homocysteine (R08774). Catalysed by demethylmenaquinone methyltransferase / 2-methoxy-6-polyprenyl-1,4-benzoquinol methylase: KJK41_14310.
* Links Ubiquinol and Ubiquinone. 2 Ubiquinol + Oxygen + 4 H+ <=> 2 Ubiquinone + 2 H2O + 4 H+ (R11325, EC 7.1.1.7). Catalysed by cytochrome bd ubiquinol oxidase subunit I: KJK41_08360, KJK41_17410; cytochrome bd ubiquinol oxidase subunit II: KJK41_08365, KJK41_17415.
* L-Homocysteine <=> Hydrogen sulfide. L-Homocysteine + H2O <=> Hydrogen sulfide + Ammonia + 2-Oxobutanoate (R01283, EC 4.4.1.2). Catalysed by cystathionine gamma-lyase / homocysteine desulfhydrase: KJK41_15815.
* meso-2,6-Diaminoheptanedioate <=> UDP-N-acetylmuramoyl-L-alanyl-gamma-D-glutamyl-meso-2,6-diaminopimelate. ATP + UDP-N-acetylmuramoyl-L-alanyl-D-glutamate + meso-2,6-Diaminoheptanedioate <=> ADP + Orthophosphate + UDP-N-acetylmuramoyl-L-alanyl-gamma-D-glutamyl-meso-2,6-diaminopimelate (R02788, EC 6.3.2.13). Catalysed by UDP-N-acetylmuramoyl-L-alanyl-D-glutamate--2,6-diaminopimelate ligase: KJK41_08755.
* UDP-N-acetylmuramoyl-L-alanyl-gamma-D-glutamyl-meso-2,6-diaminopimelate <=> UDP-N-acetylmuramoyl-L-alanyl-D-glutamyl-6-carboxy-L-lysyl-D-alanyl-D-alanine. ATP + UDP-N-acetylmuramoyl-L-alanyl-gamma-D-glutamyl-meso-2,6-diaminopimelate + D-Alanyl-D-alanine <=> ADP + Orthophosphate + UDP-N-acetylmuramoyl-L-alanyl-D-glutamyl-6-carboxy-L-lysyl-D-alanyl-D-alanine (R04617, EC 6.3.2.10). Catalysed by UDP-N-acetylmuramoyl-tripeptide--D-alanyl-D-alanine ligase: KJK41_01255, KJK41_16620.
* UDP-N-acetylmuramoyl-L-alanyl-D-glutamyl-6-carboxy-L-lysyl-D-alanyl-D-alanine <=> Undecaprenyl-diphospho-N-acetylmuramoyl-L-alanyl-D-glutamyl-meso-2,6-diaminopimeloyl-D-alanyl-D-alanine. UDP-N-acetylmuramoyl-L-alanyl-D-glutamyl-6-carboxy-L-lysyl-D-alanyl-D-alanine + di-trans,poly-cis-Undecaprenyl phosphate <=> UMP + Undecaprenyl-diphospho-N-acetylmuramoyl-L-alanyl-D-glutamyl-meso-2,6-diaminopimeloyl-D-alanyl-D-alanine (R05630, EC 2.7.8.13). Catalysed by phospho-N-acetylmuramoyl-pentapeptide-transferase: mraY (KJK41_03870), mraY (KJK41_08765).
* Undecaprenyl-diphospho-N-acetylmuramoyl-L-alanyl-D-glutamyl-meso-2,6-diaminopimeloyl-D-alanyl-D-alanine <=> Undecaprenyl-diphospho-N-acetylmuramoyl-(N-acetylglucosamine)-L-alanyl-D-glutamyl-meso-2,6-diaminopimeloyl-D-alanyl-D-alanine. Undecaprenyl-diphospho-N-acetylmuramoyl-L-alanyl-D-glutamyl-meso-2,6-diaminopimeloyl-D-alanyl-D-alanine + UDP-N-acetyl-alpha-D-glucosamine <=> Undecaprenyl-diphospho-N-acetylmuramoyl-(N-acetylglucosamine)-L-alanyl-D-glutamyl-meso-2,6-diaminopimeloyl-D-alanyl-D-alanine + UDP (R05032, EC 2.4.1.227). Catalysed by UDP-N-acetylglucosamine--N-acetylmuramyl-(pentapeptide) pyrophosphoryl-undecaprenol N-acetylglucosamine transferase: KJK41_13625.
* Sucrose <=> D-Glucose + D-Fructose. Sucrose + H2O <=> D-Fructose + D-Glucose (R00801, EC 3.2.1.10, 3.2.1.20, 3.2.1.26). Catalysed by oligo-1,6-glucosidase: KJK41_04190, KJK41_05195, KJK41_05485; alpha-glucosidase: KJK41_15605; beta-fructofuranosidase: KJK41_19970.
* alpha,alpha'-Trehalose 6-phosphate <=> D-Glucose. H2O + alpha,alpha'-Trehalose 6-phosphate <=> D-Glucose + D-Glucose 6-phosphate (R00837, EC 3.2.1.93). Catalysed by trehalose-6-phosphate hydrolase: treC (KJK41_20415).
* Cellobiose <=> D-Glucose. Cellobiose + H2O <=> 2 D-Glucose (R00306, EC 3.2.1.21). Catalysed by beta-glucosidase: bglX; beta-glucosidase: KJK41_03760.
* Cellodextrin <=> Cellobiose. Cellodextrin + (n-2) H2O <=> (n-2) D-Glucose + Cellobiose (R02887, EC 3.2.1.21). Catalysed by beta-glucosidase: bglX; beta-glucosidase: KJK41_03760.
* beta-D-Glucoside <=> D-Glucose. beta-D-Glucoside + H2O <=> D-Glucose + ROH (R03527, EC 3.2.1.21). Catalysed by beta-glucosidase: bglX; beta-glucosidase: KJK41_03760.
* D-Glucuronolactone <=> D-Glucarate. D-Glucuronolactone + NAD+ + 2 H2O <=> D-Glucarate + NADH + H+ (R02957, EC 1.2.1.3). Catalysed by aldehyde dehydrogenase (NAD+): KJK41_02250, KJK41_17780.
* O-Succinyl-L-homoserine <=> 2-Oxobutanoate. O-Succinyl-L-homoserine + H2O <=> 2-Oxobutanoate + Succinate + Ammonia (R00999, EC 2.5.1.48). Catalysed by cystathionine gamma-synthase: KJK41_10165.
* O-Succinyl-L-homoserine <=> L-Homocysteine. O-Succinyl-L-homoserine + Hydrogen sulfide <=> L-Homocysteine + Succinate (R01288, EC 2.5.1.48). Catalysed by cystathionine gamma-synthase: KJK41_10165.
* Indole-3-acetaldehyde <=> Indole-3-acetate. Indole-3-acetaldehyde + NAD+ + H2O <=> Indole-3-acetate + NADH + H+ (R02678, EC 1.2.1.3). Catalysed by aldehyde dehydrogenase (NAD+): KJK41_02250, KJK41_17780.
* L-Formylkynurenine <=> Formylanthranilate. L-Formylkynurenine + H2O <=> Formylanthranilate + L-Alanine (R03936, EC 3.7.1.3). Catalysed by kynureninase: kynU.
* Formylanthranilate <=> Anthranilate. Formylanthranilate + H2O <=> Formate + Anthranilate (R00988, EC 3.5.1.9). Catalysed by arylformamidase: kynB.
* Anthranilate <=> L-Kynurenine. L-Kynurenine + H2O <=> Anthranilate + L-Alanine (R00987, EC 3.7.1.3). Catalysed by kynureninase: kynU.
* 3-Hydroxyanthranilate <=> Cinnavalininate. 2 3-Hydroxyanthranilate + 4 Oxygen <=> Cinnavalininate + 2 Superoxide + 2 Hydrogen peroxide + 2 H+ (R02670, EC 1.11.1.21, 1.11.1.6). Catalysed by catalase: KJK41_06240, KJK41_17800; catalase-peroxidase: katG.
* Nicotinate D-ribonucleotide <=> Nicotinate. Nicotinate D-ribonucleotide + Diphosphate + ADP + Orthophosphate <=> Nicotinate + 5-Phospho-alpha-D-ribose 1-diphosphate + ATP + H2O + H+ (R01724, EC 6.3.4.21). Catalysed by nicotinate phosphoribosyltransferase: KJK41_01650.
* Nicotinate D-ribonucleoside <=> Nicotinate. Nicotinate D-ribonucleoside + Orthophosphate <=> Nicotinate + alpha-D-Ribose 1-phosphate + H+ (R02295, EC 2.4.2.1). Catalysed by purine-nucleoside phosphorylase: KJK41_14650; purine-nucleoside phosphorylase: deoD.
* NAD+ <=> NADP+. ATP + NAD+ <=> ADP + NADP+ (R00104, EC 2.7.1.23). Catalysed by NAD+ kinase: KJK41_07735, KJK41_16915.
* dGDP <=> dGTP. dGTP + Pyruvate <=> dGDP + Phosphoenolpyruvate (R01858, EC 2.7.1.40). Catalysed by pyruvate kinase: pyk.
* dGDP <=> dGMP. ATP + dGMP <=> ADP + dGDP (R02090, EC 2.7.4.8). Catalysed by guanylate kinase: gmk.
* dCDP <=> dCMP. ATP + dCMP <=> ADP + dCDP (R01665, EC 2.7.4.25). Catalysed by CMP/dCMP kinase: cmk.
* 4-Methyl-2-oxopentanoate <=> L-Leucine. L-Leucine + H2O + NAD+ <=> 4-Methyl-2-oxopentanoate + Ammonia + NADH + H+ (R01088, EC 1.4.1.9). Catalysed by leucine dehydrogenase: bcd.
* Links Enzyme N6-(lipoyl)lysine + 4-Methyl-2-oxopentanoate and [Dihydrolipoyllysine-residue (2-methylpropanoyl)transferase] S-(3-methylbutanoyl)dihydrolipoyllysine. 4-Methyl-2-oxopentanoate + Enzyme N6-(lipoyl)lysine <=> [Dihydrolipoyllysine-residue (2-methylpropanoyl)transferase] S-(3-methylbutanoyl)dihydrolipoyllysine + CO2 (R01702, EC 1.2.4.4). Catalysed by 2-oxoisovalerate dehydrogenase E1 component subunit alpha: KJK41_14905; 2-oxoisovalerate dehydrogenase E1 component subunit beta: KJK41_02310, KJK41_14900.
* L-Alanine <=> Pyruvate. L-Alanine + NAD+ + H2O <=> Pyruvate + Ammonia + NADH + H+ (R00396, EC 1.4.1.1). Catalysed by alanine dehydrogenase: ald (KJK41_16840).
* L-Alanine <=> D-Alanine (R00401, EC 5.1.1.1). Catalysed by alanine racemase: alr (KJK41_01305).
* 2,3-Dihydroxytoluene <=> 2-Hydroxy-6-keto-2,4-heptadienoate. 2,3-Dihydroxytoluene + Oxygen <=> 2-Hydroxy-6-keto-2,4-heptadienoate (R04089, EC 1.13.11.2). Catalysed by catechol 2,3-dioxygenase: KJK41_18475.
* N(omega)-Hydroxyarginine <=> Nitric oxide. 2 N(omega)-Hydroxyarginine + Reduced flavodoxin + 2 Oxygen <=> 2 L-Citrulline + 2 Nitric oxide + Oxidized flavodoxin + 2 H2O (R11713, EC 1.14.14.47). Catalysed by nitric-oxide synthase, bacterial: KJK41_02725.
* D-Arginine <=> 5-Guanidino-2-oxopentanoate. D-Arginine + 2-Oxo acid <=> 5-Guanidino-2-oxopentanoate + D-Amino acid (R02924, EC 2.6.1.21). Catalysed by D-alanine transaminase: dat.
* L-Arginine <=> N(omega)-Hydroxyarginine. 2 L-Arginine + 2 Reduced flavodoxin + 2 Oxygen <=> 2 N(omega)-Hydroxyarginine + 2 Oxidized flavodoxin + 2 H2O (R11712, EC 1.14.14.47). Catalysed by nitric-oxide synthase, bacterial: KJK41_02725.
* L-Citrulline <=> L-Arginine. 2 L-Arginine + 3 Reduced flavodoxin + 4 Oxygen <=> 2 L-Citrulline + 2 Nitric oxide + 3 Oxidized flavodoxin + 4 H2O (R11711, EC 1.14.14.47). Catalysed by nitric-oxide synthase, bacterial: KJK41_02725.
* Indole <=> L-Tryptophan. L-Serine + Indole <=> L-Tryptophan + H2O (R00674, EC 4.2.1.20). Catalysed by tryptophan synthase alpha chain: trpA; tryptophan synthase beta chain: trpB.
* Pyridoxamine phosphate <=> Pyridoxamine. ATP + Pyridoxamine <=> ADP + Pyridoxamine phosphate (R02493, EC 2.7.1.35). Catalysed by pyridoxine kinase: pdxK.
* D-Glucono-1,5-lactone <=> beta-D-Glucose. beta-D-Glucose + NAD+ <=> D-Glucono-1,5-lactone + NADH + H+ (R01520, EC 1.1.1.47). Catalysed by glucose 1-dehydrogenase: KJK41_14755.
* D-Glucono-1,5-lactone <=> beta-D-Glucose. beta-D-Glucose + NADP+ <=> D-Glucono-1,5-lactone + NADPH + H+ (R01521, EC 1.1.1.47). Catalysed by glucose 1-dehydrogenase: KJK41_14755.
* D-Gluconic acid <=> 6-Phospho-D-gluconate. ATP + D-Gluconic acid <=> ADP + 6-Phospho-D-gluconate (R01737, EC 2.7.1.12). Catalysed by gluconokinase: gntK (KJK41_02480).
* O-Phospho-L-serine <=> L-Cysteine. O-Phospho-L-serine + Hydrogen sulfide <=> L-Cysteine + Orthophosphate (R07274, EC 2.5.1.47). Catalysed by cysteine synthase: cysK.
* Thiamine <=> 5-(2-Hydroxyethyl)-4-methylthiazole + 4-Amino-5-hydroxymethyl-2-methylpyrimidine. Thiamine + H2O <=> 4-Amino-5-hydroxymethyl-2-methylpyrimidine + 5-(2-Hydroxyethyl)-4-methylthiazole + H+ (R02133, EC 3.5.99.2). Catalysed by thiaminase (transcriptional activator TenA): tenA (KJK41_11310).
* 4-Amino-5-aminomethyl-2-methylpyrimidine <=> 4-Amino-5-hydroxymethyl-2-methylpyrimidine. 4-Amino-5-aminomethyl-2-methylpyrimidine + H2O <=> 4-Amino-5-hydroxymethyl-2-methylpyrimidine + Ammonia (R09993, EC 3.5.99.2). Catalysed by thiaminase (transcriptional activator TenA): tenA.
* Tryptamine <=> Indole-3-acetaldehyde. Tryptamine + H2O + Oxygen <=> Indole-3-acetaldehyde + Ammonia + Hydrogen peroxide (R02173, EC 1.4.3.4). Catalysed by monoamine oxidase: KJK41_18160.
* Thymine <=> Thymidine. Thymidine + Orthophosphate <=> Thymine + 2-Deoxy-D-ribose 1-phosphate (R01570, EC 2.4.2.2). Catalysed by pyrimidine-nucleoside phosphorylase: KJK41_14645.
* Thymidine <=> dTMP. ATP + Thymidine <=> ADP + dTMP (R01567, EC 2.7.1.21). Catalysed by thymidine kinase: KJK41_20905.
* dTTP <=> dTMP. dTTP + H2O <=> dTMP + Diphosphate (R11323, EC 3.6.1.-). Catalysed by nucleoside triphosphate pyrophosphatase: maf.
* 7,8-Diaminononanoate <=> 8-Amino-7-(carboxyamino)nonanoate. 7,8-Diaminononanoate + CO2 <=> 8-Amino-7-(carboxyamino)nonanoate (R12933, EC 6.3.3.3). Catalysed by dethiobiotin synthetase: bioD.
* 3-Hydroxypimeloyl-CoA <=> 3-Oxopimeloyl-CoA. 3-Hydroxypimeloyl-CoA + NAD+ <=> 3-Oxopimeloyl-CoA + NADH + H+ (R05305, EC 1.1.1.35). Catalysed by 3-hydroxyacyl-CoA dehydrogenase: KJK41_18295.
* 3-Oxopimeloyl-CoA <=> Glutaryl-CoA. 3-Oxopimeloyl-CoA + CoA <=> Glutaryl-CoA + Acetyl-CoA (R05586, EC 2.3.1.16). Catalysed by acetyl-CoA acyltransferase: KJK41_07900, KJK41_18290.
* Biotin <=> Biotinyl-5'-AMP. ATP + Biotin <=> Diphosphate + Biotinyl-5'-AMP (R01074, EC 6.3.4.15). Catalysed by BirA family transcriptional regulator, biotin operon repressor / biotin---[acetyl-CoA-carboxylase] ligase: KJK41_14175.
* Biotinyl-5'-AMP <=> Holo-[carboxylase]. Biotinyl-5'-AMP + Apo-[carboxylase] <=> AMP + Holo-[carboxylase] (R05145, EC 6.3.4.15). Catalysed by BirA family transcriptional regulator, biotin operon repressor / biotin---[acetyl-CoA-carboxylase] ligase: KJK41_14175.
* Allantoate <=> (S)-Ureidoglycine. Allantoate + H2O <=> (S)-Ureidoglycine + Ammonia + CO2 (R02423, EC 3.5.3.9). Catalysed by allantoate deiminase: KJK41_11655.
* HCO3- <=> CO2. HCO3- + H+ <=> CO2 + H2O (R10092, EC 4.2.1.1). Catalysed by carbonic anhydrase: KJK41_02675.
* Starch <=> Dextrin. Starch <=> Dextrin + Maltose (R02112, EC 3.2.1.133). Catalysed by cyclomaltodextrinase / maltogenic alpha-amylase / neopullulanase: KJK41_07480.
* Cyclomaltodextrin <=> Maltodextrin. Cyclomaltodextrin + H2O <=> Maltodextrin (R03122, EC 3.2.1.54). Catalysed by cyclomaltodextrinase / maltogenic alpha-amylase / neopullulanase: KJK41_07480.
* Maltodextrin <=> Maltose. Maltodextrin + H2O <=> Maltose (R11262, EC 3.2.1.133). Catalysed by cyclomaltodextrinase / maltogenic alpha-amylase / neopullulanase: KJK41_07480.
* Maltose <=> D-Glucose. Maltose + H2O <=> 2 D-Glucose (R00028, EC 3.2.1.20). Catalysed by alpha-glucosidase: KJK41_15605.
* Tetrahydrobiopterin <=> 7,8-Dihydrobiopterin. Tetrahydrobiopterin + NADP+ <=> 7,8-Dihydrobiopterin + NADPH + H+ (R11765, EC 1.5.1.3). Catalysed by dihydrofolate reductase: KJK41_13830.
* Naringenin <=> Naringenin 7-O-beta-D-glucoside. Naringenin 7-O-beta-D-glucoside + H2O <=> Naringenin + beta-D-Glucose (R13081, EC 3.2.1.21). Catalysed by beta-glucosidase: bglX; beta-glucosidase: KJK41_03760.
* Tyramine <=> 4-Hydroxyphenylacetaldehyde. Tyramine + H2O + Oxygen <=> 4-Hydroxyphenylacetaldehyde + Ammonia + Hydrogen peroxide (R02382, EC 1.4.3.4). Catalysed by monoamine oxidase: KJK41_18160.
* L-2,4-Diaminobutanoate <=> 1,3-Diaminopropane. L-2,4-Diaminobutanoate <=> 1,3-Diaminopropane + CO2 (R07650, EC 4.1.1.86). Catalysed by L-2,4-diaminobutyrate decarboxylase: KJK41_18530.
* (S)-4-Hydroxymandelonitrile <=> Dhurrin. Dhurrin + H2O <=> (S)-4-Hydroxymandelonitrile + beta-D-Glucose (R10035, EC 3.2.1.21). Catalysed by beta-glucosidase: bglX; beta-glucosidase: KJK41_03760.
* N-Acylsphingosine <=> Glucosylceramide. Glucosylceramide + H2O <=> D-Glucose + N-Acylsphingosine (R01498, EC 3.2.1.45). Catalysed by glucosylceramidase: KJK41_03765.
* Reduced FMN <=> FMN. Reduced FMN + NADP+ <=> FMN + NADPH + H+ (R05706, EC 1.5.1.38). Catalysed by FMN reductase (NADPH): nfsA (KJK41_06610).
* S-(Hydroxymethyl)glutathione <=> S-Formylglutathione. S-(Hydroxymethyl)glutathione + NAD+ <=> S-Formylglutathione + NADH + H+ (R06983, EC 1.1.1.284). Catalysed by S-(hydroxymethyl)glutathione dehydrogenase / alcohol dehydrogenase: KJK41_03485, KJK41_04415, KJK41_10160.
* Molybdoenzyme molybdenum cofactor <=> Guanylyl molybdenum cofactor. Molybdoenzyme molybdenum cofactor + GTP <=> Guanylyl molybdenum cofactor + Diphosphate (R11581, EC 2.7.7.77). Catalysed by molybdenum cofactor guanylyltransferase: KJK41_05770.
* Dopamine <=> 3,4-Dihydroxyphenylacetaldehyde. Dopamine + H2O + Oxygen <=> 3,4-Dihydroxyphenylacetaldehyde + Ammonia + Hydrogen peroxide (R04300, EC 1.4.3.4). Catalysed by monoamine oxidase: KJK41_18160.
* 3-Methoxytyramine <=> 3-Methoxy-4-hydroxyphenylacetaldehyde. 3-Methoxytyramine + H2O + Oxygen <=> 3-Methoxy-4-hydroxyphenylacetaldehyde + Hydrogen peroxide + Ammonia (R04890, EC 1.4.3.4). Catalysed by monoamine oxidase: KJK41_18160.
* 5-Oxoproline <=> L-Glutamate. ATP + 5-Oxoproline + 2 H2O <=> ADP + Orthophosphate + L-Glutamate (R00251, EC 3.5.2.9). Catalysed by 5-oxoprolinase (ATP-hydrolysing) subunit A: KJK41_13270.
* Streptomycin 6-phosphate <=> Streptomycin. ATP + Streptomycin <=> ADP + Streptomycin 6-phosphate (R02225, EC 2.7.1.72). Catalysed by streptomycin 6-kinase: KJK41_14730.
* Propanoate <=> Propanoyl-CoA. ATP + Propanoate + CoA <=> AMP + Diphosphate + Propanoyl-CoA (R00925, EC 6.2.1.1). Catalysed by acetyl-CoA synthetase: KJK41_16930, acsA.
* Propanoate <=> Propanoyl phosphate. ATP + Propanoate <=> ADP + Propanoyl phosphate (R01353, EC 2.7.2.1). Catalysed by acetate kinase: KJK41_16880.
* D-Tagatose 6-phosphate <=> D-Tagatose 1,6-bisphosphate. D-Tagatose 6-phosphate + ATP <=> D-Tagatose 1,6-bisphosphate + ADP (R03236, EC 2.7.1.11). Catalysed by 6-phosphofructokinase 1: pfkA.
* D-Tagatose 6-phosphate <=> D-Tagatose 1,6-bisphosphate. CTP + D-Tagatose 6-phosphate <=> CDP + D-Tagatose 1,6-bisphosphate (R03237, EC 2.7.1.11). Catalysed by 6-phosphofructokinase 1: pfkA.
* D-Tagatose 6-phosphate <=> D-Tagatose 1,6-bisphosphate. UTP + D-Tagatose 6-phosphate <=> UDP + D-Tagatose 1,6-bisphosphate (R03238, EC 2.7.1.11). Catalysed by 6-phosphofructokinase 1: pfkA.
* D-Tagatose 6-phosphate <=> D-Tagatose 1,6-bisphosphate. ITP + D-Tagatose 6-phosphate <=> IDP + D-Tagatose 1,6-bisphosphate (R03239, EC 2.7.1.11). Catalysed by 6-phosphofructokinase 1: pfkA.
* myo-Inositol 4-phosphate <=> myo-Inositol. myo-Inositol 4-phosphate + H2O <=> myo-Inositol + Orthophosphate (R01186, EC 3.1.3.25). Catalysed by myo-inositol-1(or 4)-monophosphatase: KJK41_08460.
* 4-Aminobutyraldehyde <=> 4-Aminobutanoate. 4-Aminobutyraldehyde + NADP+ + H2O <=> 4-Aminobutanoate + NADPH + H+ (R01986, EC 1.2.1.3). Catalysed by aldehyde dehydrogenase (NAD+): KJK41_02250, KJK41_17780.
* 4-Aminobutyraldehyde <=> 4-Aminobutanoate. 4-Aminobutyraldehyde + NAD+ + H2O <=> 4-Aminobutanoate + NADH + H+ (R02549, EC 1.2.1.3). Catalysed by aldehyde dehydrogenase (NAD+): KJK41_02250, KJK41_17780.
* Putrescine <=> N-Acetylputrescine. Acetyl-CoA + Putrescine <=> CoA + N-Acetylputrescine (R01154, EC 2.3.1.57). Catalysed by diamine N-acetyltransferase: KJK41_03855.
* 5-Hydroxy-N-formylkynurenine <=> 5-Hydroxykynurenine. 5-Hydroxy-N-formylkynurenine + H2O <=> 5-Hydroxykynurenine + Formate (R04911, EC 3.5.1.9). Catalysed by arylformamidase: kynB.
* L-Noradrenaline <=> 3,4-Dihydroxymandelaldehyde. L-Noradrenaline + H2O + Oxygen <=> 3,4-Dihydroxymandelaldehyde + Ammonia + Hydrogen peroxide (R02532, EC 1.4.3.4). Catalysed by monoamine oxidase: KJK41_18160.
* 3,4-Dihydroxymandelaldehyde <=> L-Adrenaline. L-Adrenaline + H2O + Oxygen <=> 3,4-Dihydroxymandelaldehyde + Methylamine + Hydrogen peroxide (R02919, EC 1.4.3.4). Catalysed by monoamine oxidase: KJK41_18160.
* L-Metanephrine <=> 3-Methoxy-4-hydroxyphenylglycolaldehyde. L-Metanephrine + H2O + Oxygen <=> 3-Methoxy-4-hydroxyphenylglycolaldehyde + Hydrogen peroxide + Methylamine (R04894, EC 1.4.3.4). Catalysed by monoamine oxidase: KJK41_18160.
* 3,4-Dihydroxymandelaldehyde <=> 3,4-Dihydroxyphenylethyleneglycol. 3,4-Dihydroxyphenylethyleneglycol + NAD+ <=> 3,4-Dihydroxymandelaldehyde + NADH + H+ (R04880, EC 1.1.1.1). Catalysed by alcohol dehydrogenase: KJK41_12630; S-(hydroxymethyl)glutathione dehydrogenase / alcohol dehydrogenase: KJK41_03485, KJK41_04415, KJK41_10160.
* L-Normetanephrine <=> 3-Methoxy-4-hydroxyphenylglycolaldehyde. L-Normetanephrine + H2O + Oxygen <=> 3-Methoxy-4-hydroxyphenylglycolaldehyde + Ammonia + Hydrogen peroxide (R04893, EC 1.4.3.4). Catalysed by monoamine oxidase: KJK41_18160.
* L-Glutamate 5-semialdehyde <=> L-Glutamate. L-Glutamate 5-semialdehyde + NAD+ + H2O <=> L-Glutamate + NADH + H+ (R00245, EC 1.2.1.88). Catalysed by 1-pyrroline-5-carboxylate dehydrogenase: pruA.
* 3'-Phosphoadenylyl sulfate <=> Adenylyl sulfate. 3'-Phosphoadenylyl sulfate + H2O <=> Adenylyl sulfate + Orthophosphate (R00508, EC 3.1.3.7). Catalysed by 3'(2'), 5'-bisphosphate nucleotidase: cysQ (KJK41_09725); bifunctional oligoribonuclease and PAP phosphatase NrnA: KJK41_16815.
* Raffinose <=> Melibiose. Raffinose + H2O <=> Melibiose + D-Fructose (R02410, EC 3.2.1.26). Catalysed by beta-fructofuranosidase: KJK41_19970.
* Stachyose <=> D-Gal alpha 1->6D-Gal alpha 1->6D-Glucose. Stachyose + H2O <=> D-Gal alpha 1->6D-Gal alpha 1->6D-Glucose + D-Fructose (R03635, EC 3.2.1.26). Catalysed by beta-fructofuranosidase: KJK41_19970.
* sn-Glycerol 3-phosphate <=> Glycerone phosphate. sn-Glycerol 3-phosphate + NAD+ <=> Glycerone phosphate + NADH + H+ (R00842, EC 1.1.1.94). Catalysed by glycerol-3-phosphate dehydrogenase (NAD(P)+): KJK41_14350, KJK41_20485.
* sn-Glycerol 3-phosphate <=> Glycerone phosphate. sn-Glycerol 3-phosphate + NADP+ <=> Glycerone phosphate + NADPH + H+ (R00844, EC 1.1.1.94). Catalysed by glycerol-3-phosphate dehydrogenase (NAD(P)+): KJK41_14350, KJK41_20485.
* sn-Glycerol 3-phosphate <=> Glycerol. ATP + Glycerol <=> ADP + sn-Glycerol 3-phosphate (R00847, EC 2.7.1.30). Catalysed by glycerol kinase: glpK (KJK41_10895).
* sn-Glycerol 3-phosphate <=> Glycerone phosphate. sn-Glycerol 3-phosphate + FAD <=> Glycerone phosphate + FADH2 (R00848, EC 1.1.5.3). Catalysed by glycerol-3-phosphate dehydrogenase: KJK41_10900.
* sn-Glycerol 3-phosphate <=> 1-Acyl-sn-glycerol 3-phosphate. Acyl phosphate + sn-Glycerol 3-phosphate <=> 1-Acyl-sn-glycerol 3-phosphate + Orthophosphate (R12241, EC 2.3.1.275). Catalysed by acyl phosphate:glycerol-3-phosphate acyltransferase: KJK41_10240, plsY (KJK41_11095).
* 1,2-Diacyl-sn-glycerol <=> Phosphatidate. ATP + 1,2-Diacyl-sn-glycerol <=> ADP + Phosphatidate (R02240, EC 2.7.1.107). Catalysed by diacylglycerol kinase (ATP): KJK41_01950.

This pathway is Metabolic pathways - Bacillus haikouensis.
KEGG pathway bhai01100
